Enterobacter_aerogenes (ChildrenGutMicrobialGEMs): Streptomycin biosynthesis
Organism: Klebsiella aerogenes
6 reactions and 10 genes.

reaction | equation | compartment | EC | gene rule | PMID
dTTP:alpha-D-glucose-1-phosphate thymidylyltransferase | TTP + Glucose-1-phosphate ⇌ PPi + dTDPglucose | cytosol | 2.7.7.24 | kb|g.55.peg.4072 or kb|g.55.peg.4251 | -
dTDPglucose 4,6-hydro-lyase | dTDPglucose → H2O + dTDP-4-oxo-6-deoxy-D-glucose | cytosol | 4.2.1.46 | kb|g.55.peg.4493 or kb|g.55.peg.4570 | -
dTDP-4-dehydro-6-deoxy-D-glucose 3,5-epimerase | dTDP-4-oxo-6-deoxy-D-glucose ⇌ dTDP-4-oxo-L-rhamnose | cytosol | 5.1.3.13 | kb|g.55.peg.4811 | -
dTDP-6-deoxy-L-mannose:NADP+ 4-oxidoreductase | NADP + dTDP-rhamnose ⇌ H+ + NADPH + dTDP-4-oxo-L-rhamnose | cytosol | 1.1.1.133 | kb|g.55.peg.4399 | -
1D-myo-Inositol 3-phosphate phosphahydrolase | H2O + Inositol 3-phosphate → H+ + Phosphate + L-Inositol | cytosol | 3.1.3.25 | kb|g.55.peg.779 or kb|g.55.peg.4739 | -
ATP:D-glucose 6-phosphotransferase | ATP + D-Glucose ⇌ ADP + D-glucose-6-phosphate | cytosol | 2.7.1.1 | kb|g.55.peg.2658 or kb|g.55.peg.3347 | -